Pathway: Degradation of flavonoids - Sinorhizobium fredii NGR234
KEGG pathway rhi00946
Organism: Sinorhizobium fredii NGR234 (Prokaryotes > Bacteria > Alphaproteobacteria > Sinorhizobium)
Genes are placed on KEGG's reference pathway by orthology. The organism may not use every step.
Class: Metabolism > Biosynthesis of other secondary metabolites

## Reactions
* Daidzin => Daidzein. Daidzin + H2O <=> Daidzein + beta-D-Glucose (R13051, EC 3.2.1.21). Catalysed by beta-glucosidase: NGR_c06710; beta-glucosidase: NGR_c29440.
* Genistin => Genistein. Genistin + H2O <=> Genistein + beta-D-Glucose (R13052, EC 3.2.1.21). Catalysed by beta-glucosidase: NGR_c06710; beta-glucosidase: NGR_c29440.
* Isoquercitrin => Quercetin. Isoquercitrin + H2O <=> Quercetin + beta-D-Glucose (R13065, EC 3.2.1.21). Catalysed by beta-glucosidase: NGR_c06710; beta-glucosidase: NGR_c29440.
* Naringenin 7-O-beta-D-glucoside => Naringenin. Naringenin 7-O-beta-D-glucoside + H2O <=> Naringenin + beta-D-Glucose (R13081, EC 3.2.1.21). Catalysed by beta-glucosidase: NGR_c06710; beta-glucosidase: NGR_c29440.
